Toluene degradation in Bacteroides uniformis CL03T12C37
Subsystem of 997890.6 (emmamglass/PATHGENN), a genome-scale metabolic model of Bacteroides uniformis CL03T12C37. It holds 6 reactions and 4 genes.
The model file names no subsystems; reactions are grouped by the subsystem or pathway that their identifiers have in BiGG, VMH, KEGG or MetaCyc, so a group may be only a fragment of its pathway.
The model names genes by KEGG entries, such as agu:AS4_16410. These are probably homologs, not this organism's own genes.

- O2 + Toluol + NADPH + H+ -> o-Cresol + H2O + NADP in the cytosol. Toluene,NADPH:oxogen oxidoreductase (2-hydroxylating) (EC 1.14.13.7), encoded by agu:AS4_16410.
- NADPH + O2 + H+ + o-Cresol -> 3-Methylcatechol + H2O + NADP in the cytosol. o-Cresol,NADPH:oxogen oxidoreductase (2-hydroxylating) (EC 1.14.13.7), encoded by agu:AS4_16410.
- 4-Methylmuconolactone -> H+ + 3-Methyl-cis,cis-muconate in the cytosol. 4-Methylmuconolactone lyase (decyclizing) (EC 5.5.1.1, 5.5.1.7), encoded by rer:RER_54220.
- 3-Methyl-cis,cis-muconate + H+ <-> 3-Methylmuconolactone in the cytosol. muconate cycloisomerase (EC 5.5.1.1), encoded by rer:RER_54220.
- 2-Chloro-5-methyl-cis-dienelactone + H2O <-> 2-Chloro-5-methylmaleylacetate + H+ in the cytosol. Dienelactone Hydrolase (EC 3.1.1.45), encoded by lgl:AO203_08880 or thc:TCCBUS3UF1_17280.
- 3-Chloro-2-methylmaleylacetate + H+ -> 3-Chloro-2-methyldienelactone + H2O in the cytosol. Dienelactone Hydrolase (EC 3.1.1.45), encoded by lgl:AO203_08880 or thc:TCCBUS3UF1_17280.